Burkholderia.gladioli_9_model (LanCong07/maize): Methionine Metabolism
Organism: Burkholderia gladioli
4 reactions and 1 gene.
The model file names no subsystems; reactions are grouped by the subsystem or pathway that their identifiers have in BiGG, VMH, KEGG or MetaCyc, so a group may be only a fragment of its pathway.

1. Adenosylhomocysteinase, EC 3.3.1.1
   S-Adenosyl-L-homocysteine + H2O <=> Adenosine + L-Homocysteine  (cytosol)
   Genes: bin1_fa_6

2. MS_1
   L-Homocysteine + 5 Methyltetrahydropteroyltri L glutamate C25H36N8O12 <=> Tetrahydropteroyltri L glutamate C24H34N8O12 + L-Methionine  (cytosol)

3. O succinylhomoserine lyase  H2S, EC 2.5.1.-, 2.5.1.48
   Hydrogen sulfide + O-Succinyl-L-homoserine <=> L-Homocysteine + Succinate + H+  (cytosol)

4. O succinylhomoserine lyase  elimination   reversible, EC 2.5.1.48, 4.2.99.9
   H2O + O-Succinyl-L-homoserine => 2-Oxobutanoate + H+ + Ammonium + Succinate  (cytosol)